One subsystem of EMBL GEMs Prevotella histicola JCM 15637 DNF00424, a genome-scale metabolic model of Prevotella histicola JCM 15637 DNF00424: 4 reactions and 3 genes.
The model file names no subsystems; reactions are grouped by the subsystem or pathway that their identifiers have in BiGG, VMH, KEGG or MetaCyc, so a group may be only a fragment of its pathway.

1. 4 hydroxyphenylacetate 3 monooxygenase FADH2, EC 1.14.14.9
   FADH2 + O2 + 4-Hydroxyphenylacetate → FAD + H2O + 3-4-Dihydroxyphenylacetate  (cytosol)
   Genes: ACZ48L_RS05250 [WP_025791753_1]

2. 3 4 dihydroxyphenylacetate 2 3 dioxygenase, EC 1.13.11.15
   O2 + 3-4-Dihydroxyphenylacetate → H+ + 2-Hydroxy-5-carboxymethylmuconate-Semialdehyde  (cytosol)
   Genes: ACZ48L_RS03620 [WP_025792308_1]

3. 4 carboxy 2 hydroxymuconate 6 semialdehyde dehydrogenase, EC 1.2.1.60
   H2O + NAD+ + 2-Hydroxy-5-carboxymethylmuconate-Semialdehyde → 2 H+ + NADH + 5-Carboxymethyl-2-hydroxymuconate  (cytosol)

4. 5 carboxy 2 oxohept 3 enedioate decarboxylation
   H+ + 5-Carboxy-2-oxohept-3-enedioate → CO2 + 2-Hydroxyhepta-2-4-dienedioate  (cytosol)
   Genes: ACZ48L_RS06770 [WP_025791482_1]

Subsystem: 4 hydroxyphenylacetate catabolism